C_beijerinckii_13821 (DriesClose/Validation-PaRMMoSaHN): L-methionine biosynthesis I
Organism: an organism or community that the file does not name
20 reactions and 7 genes.

1. Succinyl-CoA:L-homoserine O-succinyltransferase, EC 2.3.1.46
   Succinyl-CoA + L-Homoserine -> CoA + O-Succinyl-L-homoserine  (cytosol)
   Genes: EGBHEG_20090

2. O-Succinyl-L-homoserine succinate-lyase (adding cysteine), EC 2.5.1.48
   H+ + Succinate + Cystathionine <-> L-Cysteine + O-Succinyl-L-homoserine  (cytosol)
   Genes: EGBHEG_14115 or EGBHEG_16955 or EGBHEG_23870 or EGBHEG_23875 or EGBHEG_25975

3. L-Cysteine hydrogen-sulfide-lyase (deaminating; pyruvate-forming), EC 4.4.1.1, 4.2.1.15
   H2O + L-Cysteine -> H+ + Pyruvate + NH3 + H2S  (cytosol)
   Genes: EGBHEG_14115 or EGBHEG_16955 or EGBHEG_23870 or EGBHEG_23875 or EGBHEG_25975

4. L-Cystine L-Cysteine-lyase (deaminating), EC 4.4.1.1, 4.2.1.15
   H2O + L-Cystine <-> Pyruvate + NH3 + Thiocysteine  (cytosol)
   Genes: EGBHEG_14115 or EGBHEG_16955 or EGBHEG_23870 or EGBHEG_23875 or EGBHEG_25975

5. O4-succinyl-L-homoserine:hydrogen sulfide S-(3-amino-3-carboxypropyl)transferase, EC 2.5.1.48
   H2S + O-Succinyl-L-homoserine <-> Succinate + Homocysteine  (cytosol)
   Genes: EGBHEG_14115 or EGBHEG_16955 or EGBHEG_23870 or EGBHEG_23875 or EGBHEG_25975

6. O4-succinyl-L-homoserine:L-selenocysteine Se-(3-amino-3-carboxypropyl)transferase, EC 2.5.1.48
   Selenocysteine + O-Succinylhomoserine <-> H+ + Succinate + Selenocystathionine  (cytosol)
   Genes: EGBHEG_14115 or EGBHEG_16955 or EGBHEG_23870 or EGBHEG_23875 or EGBHEG_25975

7. O-Succinyl-L-homoserine succinate-lyase (adding cysteine), EC 2.5.1.48
   L-Cysteine + O-Succinyl-L-homoserine <-> H+ + Succinate + (2R)-2-azaniumyl-4-{[(2R)-2-azaniumyl-2-carboxylatoethyl]sulfanyl}butanoate  (cytosol)
   Genes: EGBHEG_14115 or EGBHEG_16955 or EGBHEG_23870 or EGBHEG_23875 or EGBHEG_25975

8. L-cystathionine L-homocysteine-lyase (deaminating; pyruvate-forming), EC 4.4.1.13, 4.4.1.6, 4.4.1.8
   H2O + (2R)-2-azaniumyl-4-{[(2R)-2-azaniumyl-2-carboxylatoethyl]sulfanyl}butanoate -> Pyruvate + NH3 + Homocysteine  (cytosol)
   Genes: EGBHEG_16955 or EGBHEG_23870 or EGBHEG_23875 or EGBHEG_25975

9. 5-Methyltetrahydrofolate:L-homocysteine S-methyltransferase, EC 2.1.1.13
   Homocysteine + 5-Methyltetrahydrofolate -> L-Methionine + Tetrahydrofolate  (cytosol)
   Genes: EGBHEG_16265

10. 5-Methyltetrahydropteroyltri-L-glutamate:L-homocysteine S-methyltransferase, EC 2.1.1.14
   Homocysteine + 5-Methyltetrahydropteroyltri-L-glutamate -> L-Methionine + Tetrahydropteroyltri-L-glutamate  (cytosol)

11. 5-methyltetrahydropteroyltri-L-glutamate:L-selenohomocysteine Se-methyltransferase, EC 2.1.1.13
   5-Methyltetrahydropteroyltri-L-glutamate + Selenohomocysteine <-> Tetrahydropteroyltri-L-glutamate + Selenomethionine  (cytosol)
   Genes: EGBHEG_16265

12. Selenocystathionine L-homocysteine-lyase (deaminating), EC 4.4.1.13, 4.4.1.6, 4.4.1.8
   H2O + Selenocystathionine -> Pyruvate + NH3 + Selenohomocysteine  (cytosol)
   Genes: EGBHEG_16955 or EGBHEG_23870 or EGBHEG_23875 or EGBHEG_25975

13. O-Acetylhomoserine succinate-lyase (adding cysteine), EC 2.5.1.48
   Selenocysteine + O-Acetylhomoserine <-> H+ + Acetate + Selenocystathionine  (cytosol)
   Genes: EGBHEG_14115 or EGBHEG_16955 or EGBHEG_23870 or EGBHEG_23875 or EGBHEG_25975

14. O-Acetyl-L-homoserine succinate-lyase (adding cysteine), EC 2.5.1.48
   O-Acetyl-L-homoserine + L-Cysteine <-> H+ + Acetate + Cystathionine  (cytosol)
   Genes: EGBHEG_14115 or EGBHEG_16955 or EGBHEG_23870 or EGBHEG_23875 or EGBHEG_25975

15. Cystathionine L-homocysteine-lyase (deaminating), EC 4.4.1.13, 4.4.1.6, 4.4.1.8
   H2O + Cystathionine -> Pyruvate + NH3 + Homocysteine  (cytosol)
   Genes: EGBHEG_16955 or EGBHEG_23870 or EGBHEG_23875 or EGBHEG_25975

16. O-phosphorylhomoserine:selenocysteine Se-(3-amino-3-carboxypropyl)transferase, EC 2.5.1.48
   Selenocysteine + O-Phosphorylhomoserine <-> Phosphate + H+ + Selenocystathionine  (cytosol)
   Genes: EGBHEG_14115 or EGBHEG_16955 or EGBHEG_23870 or EGBHEG_23875 or EGBHEG_25975

17. O-succinylhomoserine lyase (methanethiol), EC 2.5.1.48
   MTTL + O-Succinyl-L-homoserine -> H+ + L-Methionine + Succinate  (cytosol)
   Genes: EGBHEG_14115 or EGBHEG_16955 or EGBHEG_23870 or EGBHEG_23875 or EGBHEG_25975

18. S-Alkyl-L-cysteine alkylthiol-lyase (deaminating), EC 4.4.1.13, 4.4.1.6, 4.4.1.8
   H2O + H+ + S-Alkyl-L-cysteine -> Pyruvate + NH3 + Alkyl thiol  (cytosol)
   Genes: EGBHEG_16955 or EGBHEG_23870 or EGBHEG_23875 or EGBHEG_25975

19. RS-CH2-CH(NH3+)COO- thiol-lyase (deaminating), EC 4.4.1.13, 4.4.1.6, 4.4.1.8
   H2O + H+ + S-Aryl-L-cysteine -> Pyruvate + NH3 + RSH  (cytosol)
   Genes: EGBHEG_16955 or EGBHEG_23870 or EGBHEG_23875 or EGBHEG_25975

20. O-phosphorylhomoserine:selenocysteine Se-(3-amino-3-carboxypropyl)transferase, EC 2.5.1.48
   O-Phospho-L-homoserine + Selenocysteine -> Phosphate + Selenocystathionine  (cytosol)
   Genes: EGBHEG_14115 or EGBHEG_16955 or EGBHEG_23870 or EGBHEG_23875 or EGBHEG_25975